Transport, periplasmatic in Escherichia coli 99 1805 (part 2 of 6)
Subsystem of AGORA2 Escherichia coli 99 1805, a genome-scale metabolic model of Escherichia coli 99 1805, version 2.01. It holds 1142 reactions.

- L-alanyl-L-glutamate [extracellular space] <-> L-alanyl-L-glutamate [periplasm]. L-alanyl-L-glutamate diffusion extracellular to periplasm, no gene assigned.
- L-alanyl-L-glutamate [periplasm] + ATP [cytosol] + Water [cytosol] -> ADP [cytosol] + L-alanyl-L-glutamate [cytosol] + proton [cytosol] + hydrogenphosphate [cytosol]. L-alanyl-L-glutamate transport via ABC system, periplasmatic, no gene assigned.
- L-alanylglycine [extracellular space] <-> L-alanylglycine [periplasm]. L-alanylglycine diffusion extracellular to periplasm, no gene assigned.
- L-alanylglycine [periplasm] + ATP [cytosol] + Water [cytosol] -> ADP [cytosol] + L-alanylglycine [cytosol] + proton [cytosol] + hydrogenphosphate [cytosol]. L-alanylglycine transport via ABC system, periplasmatic, no gene assigned.
- L-alanyl-L-histidine [extracellular space] <-> L-alanyl-L-histidine [periplasm]. L-alanyl-L-histidine diffusion extracellular to periplasm, no gene assigned.
- L-alanyl-L-histidine [periplasm] + ATP [cytosol] + Water [cytosol] -> ADP [cytosol] + L-alanyl-L-histidine [cytosol] + proton [cytosol] + hydrogenphosphate [cytosol]. L-alanyl-L-histidine transport via ABC system, periplasmatic, no gene assigned.
- L-alanyl-L-leucine [extracellular space] <-> L-alanyl-L-leucine [periplasm]. L-alanyl-L-leucine diffusion extracellular to periplasm, no gene assigned.
- L-alanyl-L-leucine [periplasm] + ATP [cytosol] + Water [cytosol] -> ADP [cytosol] + L-alanyl-L-leucine [cytosol] + proton [cytosol] + hydrogenphosphate [cytosol]. L-alanyl-L-leucine transport via ABC system, periplasmatic, no gene assigned.
- L-alanyl-L-threonine [extracellular space] <-> L-alanyl-L-threonine [periplasm]. L-alanyl-L-threonine diffusion extracellular to periplasm, no gene assigned.
- L-alanyl-L-threonine [periplasm] + ATP [cytosol] + Water [cytosol] -> ADP [cytosol] + L-alanyl-L-threonine [cytosol] + proton [cytosol] + hydrogenphosphate [cytosol]. L-alanyl-L-threonine transport via ABC system, periplasmatic, no gene assigned.
- D-alanine [extracellular space] <-> D-alanine [periplasm]. D-alanine diffusion extracellular to periplasm, no gene assigned.
- D-alanine [periplasm] + proton [periplasm] <-> D-alanine [cytosol] + proton [cytosol]. D-Alanine Transport via Proton Symport, periplasmatic, no gene assigned.
- L-alanine [extracellular space] <-> L-alanine [periplasm]. L-alanine diffusion extracellular to periplasm, no gene assigned.
- L-alanine [periplasm] <-> L-alanine [cytosol]. Transport of Alanine via Pat4, periplasmatic, no gene assigned.
- L-alanine [periplasm] + proton [periplasm] -> L-alanine [cytosol] + proton [cytosol]. L-alanine transport in via proton symport, periplasmatic, no gene assigned.
- Allantoin [extracellular space] <-> Allantoin [periplasm]. Allantoin diffusion extracellular to periplasm, no gene assigned.
- Allantoin [periplasm] + proton [periplasm] <-> Allantoin [cytosol] + proton [cytosol]. Allatoin transport in via proton symport, periplasmatic, no gene assigned.
- 4-Hydroxyalprazolam Glucuronide [extracellular space] <-> 4-Hydroxyalprazolam Glucuronide [periplasm]. 4-Hydroxyalprazolam Glucuronide diffusion extracellular to periplasm, no gene assigned.
- 4-Hydroxyalprazolam Glucuronide [periplasm] + proton [periplasm] -> 4-Hydroxyalprazolam Glucuronide [cytosol] + proton [cytosol]. Glucuronate transport in via proton symport 4-Hydroxyalprazolam Glucuronide, periplasmatic, no gene assigned.
- 4-Hydroxyalprazolam [cytosol] -> 4-Hydroxyalprazolam [periplasm]. beta-glucuronidase reaction product export 4-Hydroxyalprazolam, periplasmatic, no gene assigned.
- 4-Hydroxyalprazolam [extracellular space] <-> 4-Hydroxyalprazolam [periplasm]. 4-Hydroxyalprazolam diffusion extracellular to periplasm, no gene assigned.
- Alpha-Hydroxyalprazolam Glucuronide [extracellular space] <-> Alpha-Hydroxyalprazolam Glucuronide [periplasm]. Alpha-Hydroxyalprazolam Glucuronide diffusion extracellular to periplasm, no gene assigned.
- Alpha-Hydroxyalprazolam Glucuronide [periplasm] + proton [periplasm] -> Alpha-Hydroxyalprazolam Glucuronide [cytosol] + proton [cytosol]. Glucuronate transport in via proton symport Alpha-Hydroxyalprazolam Glucuronide, periplasmatic, no gene assigned.
- Alpha-Hydroxyalprazolam [cytosol] -> Alpha-Hydroxyalprazolam [periplasm]. beta-glucuronidase reaction product export Alpha-Hydroxyalprazolam, periplasmatic, no gene assigned.
- Alpha-Hydroxyalprazolam [extracellular space] <-> Alpha-Hydroxyalprazolam [periplasm]. Alpha-Hydroxyalprazolam diffusion extracellular to periplasm, no gene assigned.
- Desmethylalfentanil Glucuronide (AM14 Glucuronide) [extracellular space] <-> Desmethylalfentanil Glucuronide (AM14 Glucuronide) [periplasm]. Desmethylalfentanil Glucuronide (AM14 Glucuronide) diffusion extracellular to periplasm, no gene assigned.
- Desmethylalfentanil Glucuronide (AM14 Glucuronide) [periplasm] + proton [periplasm] -> Desmethylalfentanil Glucuronide (AM14 Glucuronide) [cytosol] + proton [cytosol]. Glucuronate transport in via proton symport Desmethylalfentanil Glucuronide (AM14 Glucuronide), periplasmatic, no gene assigned.
- Desmethylalfentanil (AM14) [cytosol] -> Desmethylalfentanil (AM14) [periplasm]. beta-glucuronidase reaction product export Desmethylalfentanil (AM14), periplasmatic, no gene assigned.
- Desmethylalfentanil (AM14) [extracellular space] <-> Desmethylalfentanil (AM14) [periplasm]. Desmethylalfentanil (AM14) diffusion extracellular to periplasm, no gene assigned.
- AM1c (cyclosporine) [cytosol] -> AM1c (cyclosporine) [periplasm]. beta-glucuronidase reaction product export AM1c (cyclosporine), periplasmatic, no gene assigned.
- AM1c (cyclosporine) [extracellular space] <-> AM1c (cyclosporine) [periplasm]. AM1c (cyclosporine) diffusion extracellular to periplasm, no gene assigned.
- AM1c-glucuronide (cyclosporine) [extracellular space] <-> AM1c-glucuronide (cyclosporine) [periplasm]. AM1c-glucuronide (cyclosporine) diffusion extracellular to periplasm, no gene assigned.
- AM1c-glucuronide (cyclosporine) [periplasm] + proton [periplasm] -> AM1c-glucuronide (cyclosporine) [cytosol] + proton [cytosol]. Glucuronate transport in via proton symport AM1c-glucuronide (cyclosporine), periplasmatic, no gene assigned.
- N-(4-Hydroxyphenyl)Propanamide Glucuronide (AM5 Glucuronide) [extracellular space] <-> N-(4-Hydroxyphenyl)Propanamide Glucuronide (AM5 Glucuronide) [periplasm]. N-(4-Hydroxyphenyl)Propanamide Glucuronide (AM5 Glucuronide) diffusion extracellular to periplasm, no gene assigned.
- N-(4-Hydroxyphenyl)Propanamide Glucuronide (AM5 Glucuronide) [periplasm] + proton [periplasm] -> N-(4-Hydroxyphenyl)Propanamide Glucuronide (AM5 Glucuronide) [cytosol] + proton [cytosol]. Glucuronate transport in via proton symport N-(4-Hydroxyphenyl)Propanamide Glucuronide (AM5 Glucuronide), periplasmatic, no gene assigned.
- N-(4-Hydroxyphenyl)Propanamide (AM5) [cytosol] -> N-(4-Hydroxyphenyl)Propanamide (AM5) [periplasm]. beta-glucuronidase reaction product export N-(4-Hydroxyphenyl)Propanamide (AM5), periplasmatic, no gene assigned.
- N-(4-Hydroxyphenyl)Propanamide (AM5) [extracellular space] <-> N-(4-Hydroxyphenyl)Propanamide (AM5) [periplasm]. N-(4-Hydroxyphenyl)Propanamide (AM5) diffusion extracellular to periplasm, no gene assigned.
- Desmethylnoralfentanil Glucuronide (AM6 Glucuronide) [extracellular space] <-> Desmethylnoralfentanil Glucuronide (AM6 Glucuronide) [periplasm]. Desmethylnoralfentanil Glucuronide (AM6 Glucuronide) diffusion extracellular to periplasm, no gene assigned.
- Desmethylnoralfentanil Glucuronide (AM6 Glucuronide) [periplasm] + proton [periplasm] -> Desmethylnoralfentanil Glucuronide (AM6 Glucuronide) [cytosol] + proton [cytosol]. Glucuronate transport in via proton symport Desmethylnoralfentanil Glucuronide (AM6 Glucuronide), periplasmatic, no gene assigned.
- Desmethylnoralfentanil (AM6) [cytosol] -> Desmethylnoralfentanil (AM6) [periplasm]. beta-glucuronidase reaction product export Desmethylnoralfentanil (AM6), periplasmatic, no gene assigned.
- Desmethylnoralfentanil (AM6) [extracellular space] <-> Desmethylnoralfentanil (AM6) [periplasm]. Desmethylnoralfentanil (AM6) diffusion extracellular to periplasm, no gene assigned.
- Carboxylamiodarone Glucuronide (M19) [extracellular space] <-> Carboxylamiodarone Glucuronide (M19) [periplasm]. Carboxylamiodarone Glucuronide (M19) diffusion extracellular to periplasm, no gene assigned.
- Carboxylamiodarone Glucuronide (M19) [periplasm] + proton [periplasm] -> Carboxylamiodarone Glucuronide (M19) [cytosol] + proton [cytosol]. Glucuronate transport in via proton symport Carboxylamiodarone Glucuronide (M19), periplasmatic, no gene assigned.
- Carboxylamiodarone (M12) [cytosol] -> Carboxylamiodarone (M12) [periplasm]. beta-glucuronidase reaction product export Carboxylamiodarone (M12), periplasmatic, no gene assigned.
- Carboxylamiodarone (M12) [extracellular space] <-> Carboxylamiodarone (M12) [periplasm]. Carboxylamiodarone (M12) diffusion extracellular to periplasm, no gene assigned.
- Amiodarone Glucuronide (M16) [extracellular space] <-> Amiodarone Glucuronide (M16) [periplasm]. Amiodarone Glucuronide (M16) diffusion extracellular to periplasm, no gene assigned.
- Amiodarone Glucuronide (M16) [periplasm] + proton [periplasm] -> Amiodarone Glucuronide (M16) [cytosol] + proton [cytosol]. Glucuronate transport in via proton symport Amiodarone Glucuronide (M16), periplasmatic, no gene assigned.
- Amiodarone [cytosol] -> Amiodarone [periplasm]. beta-glucuronidase reaction product export Amiodarone, periplasmatic, no gene assigned.
- Amiodarone [extracellular space] <-> Amiodarone [periplasm]. Amiodarone diffusion extracellular to periplasm, no gene assigned.
- Amantadine M6 Glucuronide [extracellular space] <-> Amantadine M6 Glucuronide [periplasm]. Amantadine M6 Glucuronide diffusion extracellular to periplasm, no gene assigned.
- Amantadine M6 Glucuronide [periplasm] + proton [periplasm] -> Amantadine M6 Glucuronide [cytosol] + proton [cytosol]. Glucuronate transport in via proton symport Amantadine M6 Glucuronide, periplasmatic, no gene assigned.
- Oxidation Product Of M3 M6 [cytosol] -> Oxidation Product Of M3 M6 [periplasm]. beta-glucuronidase reaction product export Oxidation Product Of M3 M6, periplasmatic, no gene assigned.
- Oxidation Product Of M3 M6 [extracellular space] <-> Oxidation Product Of M3 M6 [periplasm]. Oxidation Product Of M3 M6 diffusion extracellular to periplasm, no gene assigned.
- 4-Aminobenzoylglycine Glucuronide [extracellular space] <-> 4-Aminobenzoylglycine Glucuronide [periplasm]. 4-Aminobenzoylglycine Glucuronide diffusion extracellular to periplasm, no gene assigned.
- 4-Aminobenzoylglycine Glucuronide [periplasm] + proton [periplasm] -> 4-Aminobenzoylglycine Glucuronide [cytosol] + proton [cytosol]. Glucuronate transport in via proton symport 4-Aminobenzoylglycine Glucuronide, periplasmatic, no gene assigned.
- 4-Aminobenzoylglycine [cytosol] -> 4-Aminobenzoylglycine [periplasm]. beta-glucuronidase reaction product export 4-Aminobenzoylglycine, periplasmatic, no gene assigned.
- 4-Aminobenzoylglycine [extracellular space] <-> 4-Aminobenzoylglycine [periplasm]. 4-Aminobenzoylglycine diffusion extracellular to periplasm, no gene assigned.
- 7-Amino Nitrozepam [extracellular space] <-> 7-Amino Nitrozepam [periplasm]. 7-Amino Nitrozepam diffusion extracellular to periplasm, no gene assigned.
- L-arabinose [extracellular space] <-> L-arabinose [periplasm]. L-arabinose diffusion extracellular to periplasm, no gene assigned.
- L-arabinose [periplasm] + ATP [cytosol] + Water [cytosol] -> ADP [cytosol] + L-arabinose [cytosol] + proton [cytosol] + hydrogenphosphate [cytosol]. L-arabinose transport via ABC system, periplasmatic (EC 3.6.3.17), no gene assigned.
- L-arabinose [periplasm] + proton [periplasm] <-> L-arabinose [cytosol] + proton [cytosol]. L-arabinose transport via proton symport, periplasmatic, no gene assigned.
- Arbutin [extracellular space] <-> Arbutin [periplasm]. Arbutin diffusion extracellular to periplasm, no gene assigned.
- Arbutin [periplasm] + Phosphoenolpyruvate [cytosol] -> Arbutin 6-phosphate [cytosol] + Pyruvate [cytosol]. arbutin transport via PEP:Pyr PTS, periplasmatic, no gene assigned.
- L-arginine [extracellular space] <-> L-arginine [periplasm]. L-arginine diffusion extracellular to periplasm, no gene assigned.
- L-arginine [periplasm] + Ornithine [cytosol] <-> L-arginine [cytosol] + Ornithine [periplasm]. Y+Lat2 Utilized Transport, periplasmatic, no gene assigned.
- ATP [cytosol] + Water [cytosol] + Ornithine [periplasm] -> ADP [cytosol] + proton [cytosol] + Ornithine [cytosol] + hydrogenphosphate [cytosol]. ornithine transport via ABC system, periplasmatic (EC 3.6.3.21), no gene assigned.
- Ornithine [cytosol] + Putrescine [periplasm] <-> Ornithine [periplasm] + Putrescine [cytosol]. putrescine/ornithine antiporter, periplasmatic, no gene assigned.
- Ornithine [extracellular space] <-> Ornithine [periplasm]. Ornithine diffusion extracellular to periplasm, no gene assigned.
- Putrescine [cytosol] -> Putrescine [periplasm]. putrescine excretion (cytosol to extracellular), periplasmatic, no gene assigned.
- ATP [cytosol] + Water [cytosol] + Putrescine [periplasm] -> ADP [cytosol] + proton [cytosol] + hydrogenphosphate [cytosol] + Putrescine [cytosol]. Putrescine-ABC transport, periplasmatic (EC 3.6.3.31), no gene assigned.
- proton [periplasm] + Putrescine [periplasm] -> proton [cytosol] + Putrescine [cytosol]. putrescine transport in via proton symport, periplasmatic, no gene assigned.
- Putrescine [extracellular space] <-> Putrescine [periplasm]. Putrescine diffusion extracellular to periplasm, no gene assigned.
- L-asparagine [extracellular space] <-> L-asparagine [periplasm]. L-asparagine diffusion extracellular to periplasm, no gene assigned.
- L-asparagine [periplasm] + proton [periplasm] <-> L-asparagine [cytosol] + proton [cytosol]. L-asparagine reversible transport via proton symport, periplasmatic, no gene assigned.
- arsenite [extracellular space] <-> arsenite [periplasm]. arsenite diffusion extracellular to periplasm, no gene assigned.
- arsenite [periplasm] <-> arsenite [cytosol]. arsenite transport via diffusion, periplasmatic, no gene assigned.
- arsenate [extracellular space] <-> arsenate [periplasm]. arsenate diffusion extracellular to periplasm, no gene assigned.
- arsenate [periplasm] <-> arsenate [cytosol]. Arsenate transport via permease, periplasmatic, no gene assigned.
- L-aspartate [extracellular space] <-> L-aspartate [periplasm]. L-aspartate diffusion extracellular to periplasm, no gene assigned.
- L-aspartate [periplasm] + ATP [cytosol] + Water [cytosol] -> ADP [cytosol] + L-aspartate [cytosol] + proton [cytosol] + hydrogenphosphate [cytosol]. L-aspartate transport via ABC system, periplasmatic (EC 3.6.3.21), no gene assigned.
- L-aspartate [periplasm] + 2 proton [periplasm] -> L-aspartate [cytosol] + 2 proton [cytosol]. Aspartate transport via proton symport (2 H) irreversible, periplasmatic, no gene assigned.
- L-aspartate [periplasm] + 3 proton [periplasm] -> L-aspartate [cytosol] + 3 proton [cytosol]. L-asparate transport via proton symport (3 H), periplasmatic, no gene assigned.
- atorvastatin-acid [cytosol] -> atorvastatin-acid [periplasm]. beta-glucuronidase reaction product export atorvastatin-acid, periplasmatic, no gene assigned.
- atorvastatin-acid [extracellular space] <-> atorvastatin-acid [periplasm]. atorvastatin-acid diffusion extracellular to periplasm, no gene assigned.
- atorvastatin-acyl-glucuronide / G2 [extracellular space] <-> atorvastatin-acyl-glucuronide / G2 [periplasm]. atorvastatin-acyl-glucuronide / G2 diffusion extracellular to periplasm, no gene assigned.
- atorvastatin-acyl-glucuronide / G2 [periplasm] + proton [periplasm] -> atorvastatin-acyl-glucuronide / G2 [cytosol] + proton [cytosol]. Glucuronate transport in via proton symport atorvastatin-acyl-glucuronide / G2, periplasmatic, no gene assigned.
- atorvastatin-ether-glucuronide -G1 [extracellular space] <-> atorvastatin-ether-glucuronide -G1 [periplasm]. atorvastatin-ether-glucuronide -G1 diffusion extracellular to periplasm, no gene assigned.
- atorvastatin-ether-glucuronide -G1 [periplasm] + proton [periplasm] -> atorvastatin-ether-glucuronide -G1 [cytosol] + proton [cytosol]. Glucuronate transport in via proton symport atorvastatin-ether-glucuronide -G1, periplasmatic, no gene assigned.
- atorvastatin-lactone-ether-glucuronide / G3 [extracellular space] <-> atorvastatin-lactone-ether-glucuronide / G3 [periplasm]. atorvastatin-lactone-ether-glucuronide / G3 diffusion extracellular to periplasm, no gene assigned.
- atorvastatin-lactone-ether-glucuronide / G3 [periplasm] + proton [periplasm] -> atorvastatin-lactone-ether-glucuronide / G3 [cytosol] + proton [cytosol]. Glucuronate transport in via proton symport atorvastatin-lactone-ether-glucuronide / G3, periplasmatic, no gene assigned.
- atorvastatin-lactone [cytosol] -> atorvastatin-lactone [periplasm]. beta-glucuronidase reaction product export atorvastatin-lactone, periplasmatic, no gene assigned.
- atorvastatin-lactone [extracellular space] <-> atorvastatin-lactone [periplasm]. atorvastatin-lactone diffusion extracellular to periplasm, no gene assigned.
- Bis-(P-Hydroxy-Phenyl)-Pyridyl-2-Methane Glucuronide [extracellular space] <-> Bis-(P-Hydroxy-Phenyl)-Pyridyl-2-Methane Glucuronide [periplasm]. Bis-(P-Hydroxy-Phenyl)-Pyridyl-2-Methane Glucuronide diffusion extracellular to periplasm, no gene assigned.
- Bis-(P-Hydroxy-Phenyl)-Pyridyl-2-Methane Glucuronide [periplasm] + proton [periplasm] -> Bis-(P-Hydroxy-Phenyl)-Pyridyl-2-Methane Glucuronide [cytosol] + proton [cytosol]. Glucuronate transport in via proton symport Bis-(P-Hydroxy-Phenyl)-Pyridyl-2-Methane Glucuronide, periplasmatic, no gene assigned.
- (Bis-(P-Hydroxyphenyl)-Pyridyl-2-Methane [cytosol] -> (Bis-(P-Hydroxyphenyl)-Pyridyl-2-Methane [periplasm]. beta-glucuronidase reaction product export (Bis-(P-Hydroxyphenyl)-Pyridyl-2-Methane, periplasmatic, no gene assigned.
- (Bis-(P-Hydroxyphenyl)-Pyridyl-2-Methane [extracellular space] <-> (Bis-(P-Hydroxyphenyl)-Pyridyl-2-Methane [periplasm]. (Bis-(P-Hydroxyphenyl)-Pyridyl-2-Methane diffusion extracellular to periplasm, no gene assigned.
- BILR 355 [cytosol] -> BILR 355 [periplasm]. beta-glucuronidase reaction product export BILR 355, periplasmatic, no gene assigned.
- BILR 355 [extracellular space] <-> BILR 355 [periplasm]. BILR 355 diffusion extracellular to periplasm, no gene assigned.
- BILR M10 [extracellular space] <-> BILR M10 [periplasm]. BILR M10 diffusion extracellular to periplasm, no gene assigned.
- BILR M10 [periplasm] + proton [periplasm] -> BILR M10 [cytosol] + proton [cytosol]. Glucuronate transport in via proton symport BILR M10, periplasmatic, no gene assigned.
- BILR M12 [extracellular space] <-> BILR M12 [periplasm]. BILR M12 diffusion extracellular to periplasm, no gene assigned.
- BILR M12 [periplasm] + proton [periplasm] -> BILR M12 [cytosol] + proton [cytosol]. Glucuronate transport in via proton symport BILR M12, periplasmatic, no gene assigned.
- BILR M14 [cytosol] -> BILR M14 [periplasm]. beta-glucuronidase reaction product export BILR M14, periplasmatic, no gene assigned.
- BILR M14 [extracellular space] <-> BILR M14 [periplasm]. BILR M14 diffusion extracellular to periplasm, no gene assigned.
- BILR M15 [extracellular space] <-> BILR M15 [periplasm]. BILR M15 diffusion extracellular to periplasm, no gene assigned.
- BILR M15 [periplasm] + proton [periplasm] -> BILR M15 [cytosol] + proton [cytosol]. Glucuronate transport in via proton symport BILR M15, periplasmatic, no gene assigned.
- BILR M16 [extracellular space] <-> BILR M16 [periplasm]. BILR M16 diffusion extracellular to periplasm, no gene assigned.
- BILR M16 [periplasm] + proton [periplasm] -> BILR M16 [cytosol] + proton [cytosol]. Glucuronate transport in via proton symport BILR M16, periplasmatic, no gene assigned.
- BILR M7 [cytosol] -> BILR M7 [periplasm]. beta-glucuronidase reaction product export BILR M7, periplasmatic, no gene assigned.
- BILR M7 [extracellular space] <-> BILR M7 [periplasm]. BILR M7 diffusion extracellular to periplasm, no gene assigned.
- Bosentan Glucuronide [extracellular space] <-> Bosentan Glucuronide [periplasm]. Bosentan Glucuronide diffusion extracellular to periplasm, no gene assigned.
- Bosentan Glucuronide [periplasm] + proton [periplasm] -> Bosentan Glucuronide [cytosol] + proton [cytosol]. Glucuronate transport in via proton symport Bosentan Glucuronide, periplasmatic, no gene assigned.
- Bosentan [cytosol] -> Bosentan [periplasm]. beta-glucuronidase reaction product export Bosentan, periplasmatic, no gene assigned.
- Bosentan [extracellular space] <-> Bosentan [periplasm]. Bosentan diffusion extracellular to periplasm, no gene assigned.
- Biotin [extracellular space] <-> Biotin [periplasm]. Biotin diffusion extracellular to periplasm, no gene assigned.
- Biotin [periplasm] <-> Biotin [cytosol]. Biotin uptake via permease (reversible), periplasmatic, no gene assigned.
- butanesulfonate [extracellular space] <-> butanesulfonate [periplasm]. butanesulfonate diffusion extracellular to periplasm, no gene assigned.
- ATP [cytosol] + butanesulfonate [periplasm] + Water [cytosol] -> ADP [cytosol] + butanesulfonate [cytosol] + proton [cytosol] + hydrogenphosphate [cytosol]. butanesulfonate transport via ABC system, periplasmatic, no gene assigned.
- Benzamide [periplasm] + proton [periplasm] <-> Benzamide [cytosol] + proton [cytosol]. Benzamide transport via proton symport, periplasm, no gene assigned.
- Benzoic Acid Glucuronide [extracellular space] <-> Benzoic Acid Glucuronide [periplasm]. Benzoic Acid Glucuronide diffusion extracellular to periplasm, no gene assigned.
- Benzoic Acid Glucuronide [periplasm] + proton [periplasm] -> Benzoic Acid Glucuronide [cytosol] + proton [cytosol]. Glucuronate transport in via proton symport Benzoic Acid Glucuronide, periplasmatic, no gene assigned.
- benzoate [cytosol] -> benzoate [periplasm]. beta-glucuronidase reaction product export Benzoate, periplasmatic, no gene assigned.
- benzoate [extracellular space] <-> benzoate [periplasm]. benzoate diffusion extracellular to periplasm, no gene assigned.
- chenodeoxycholate [extracellular space] <-> chenodeoxycholate [periplasm]. chenodeoxycholate diffusion extracellular to periplasm, no gene assigned.
- chenodeoxycholate [periplasm] + proton [periplasm] <-> chenodeoxycholate [cytosol] + proton [cytosol]. Bile acid transport, chenodeoxycholate, periplasmatic, no gene assigned.
- calcium(2+) [extracellular space] <-> calcium(2+) [periplasm]. calcium(2+) diffusion extracellular to periplasm (EC 3.6.3.8), no gene assigned.
- calcium(2+) [periplasm] + proton [cytosol] -> calcium(2+) [cytosol] + proton [periplasm]. Calcium transport via proton antiport, irreversible, periplasmatic, no gene assigned.
- S-carboxy ibuprofen glucuronide [extracellular space] <-> S-carboxy ibuprofen glucuronide [periplasm]. S-carboxy ibuprofen glucuronide diffusion extracellular to periplasm, no gene assigned.
- S-carboxy ibuprofen glucuronide [periplasm] + proton [periplasm] -> S-carboxy ibuprofen glucuronide [cytosol] + proton [cytosol]. Glucuronate transport in via proton symport (in),S-carboxy ibuprofen glucuronide, periplasmatic, no gene assigned.
- S-carboxy ibuprofen [cytosol] -> S-carboxy ibuprofen [periplasm]. beta-glucuronidase reaction product export,S-carboxy ibuprofen, periplasmatic, no gene assigned.
- S-carboxy ibuprofen [extracellular space] <-> S-carboxy ibuprofen [periplasm]. S-carboxy ibuprofen diffusion extracellular to periplasm, no gene assigned.
- Cob(I)alamin [extracellular space] <-> Cob(I)alamin [periplasm]. Cob(I)alamin diffusion extracellular to periplasm, no gene assigned.
- ATP [cytosol] + Cob(I)alamin [periplasm] + Water [cytosol] -> ADP [cytosol] + Cob(I)alamin [cytosol] + proton [cytosol] + hydrogenphosphate [cytosol]. Cob(1)alamin transport via ABC system, periplasmatic (EC 3.6.3.33), no gene assigned.
- Cob(I)alamin [cytosol] -> Cob(I)alamin [periplasm]. Cobalamin secretion, periplasmatic, no gene assigned.
- Cob(II)alamin [extracellular space] <-> Cob(II)alamin [periplasm]. Cob(II)alamin diffusion extracellular to periplasm, no gene assigned.
- ATP [cytosol] + Cob(II)alamin [periplasm] + Water [cytosol] -> ADP [cytosol] + Cob(II)alamin [cytosol] + proton [cytosol] + hydrogenphosphate [cytosol]. Cob(II)alamin transport via ABC system, periplasmatic, no gene assigned.
- Carbamazepine Glucuronide [extracellular space] <-> Carbamazepine Glucuronide [periplasm]. Carbamazepine Glucuronide diffusion extracellular to periplasm, no gene assigned.
- Carbamazepine Glucuronide [periplasm] + proton [periplasm] -> Carbamazepine Glucuronide [cytosol] + proton [cytosol]. Glucuronate transport in via proton symport Carbamazepine Glucuronide, periplasmatic, no gene assigned.
- Carbamazepine [cytosol] -> Carbamazepine [periplasm]. beta-glucuronidase reaction product export Carbamazepine, periplasmatic, no gene assigned.
- Carbamazepine [extracellular space] <-> Carbamazepine [periplasm]. Carbamazepine diffusion extracellular to periplasm, no gene assigned.
- ATP [cytosol] + Cadmium [cytosol] + Water [cytosol] -> ADP [cytosol] + Cadmium [periplasm] + proton [cytosol] + hydrogenphosphate [cytosol]. cadmium transport out via ABC system, periplasmatic, no gene assigned.
- Cadmium [extracellular space] <-> Cadmium [periplasm]. Cadmium diffusion extracellular to periplasm, no gene assigned.
- CD6168 Glucuronide [extracellular space] <-> CD6168 Glucuronide [periplasm]. CD6168 Glucuronide diffusion extracellular to periplasm, no gene assigned.
- CD6168 Glucuronide [periplasm] + proton [periplasm] -> CD6168 Glucuronide [cytosol] + proton [cytosol]. Glucuronate transport in via proton symport CD6168 Glucuronide, periplasmatic, no gene assigned.
- CD6168 [cytosol] -> CD6168 [periplasm]. beta-glucuronidase reaction product export CD6168, periplasmatic, no gene assigned.
- CD6168 [extracellular space] <-> CD6168 [periplasm]. CD6168 diffusion extracellular to periplasm, no gene assigned.
- L-cysteinylglycine [extracellular space] <-> L-cysteinylglycine [periplasm]. L-cysteinylglycine diffusion extracellular to periplasm, no gene assigned.
- ATP [cytosol] + L-cysteinylglycine [periplasm] + Water [cytosol] -> ADP [cytosol] + L-cysteinylglycine [cytosol] + proton [cytosol] + hydrogenphosphate [cytosol]. L-cysteinylglycine transport via ABC system, periplasmatic, no gene assigned.
- Chloramphenicol 3-Glucuronide [extracellular space] <-> Chloramphenicol 3-Glucuronide [periplasm]. Chloramphenicol 3-Glucuronide diffusion extracellular to periplasm, no gene assigned.
- Chloramphenicol 3-Glucuronide [periplasm] + proton [periplasm] -> Chloramphenicol 3-Glucuronide [cytosol] + proton [cytosol]. Glucuronate transport in via proton symport Chloramphenicol 3-Glucuronide, periplasmatic, no gene assigned.
- Chloramphenicol [cytosol] -> Chloramphenicol [periplasm]. beta-glucuronidase reaction product export Chloramphenicol, periplasmatic, no gene assigned.
- Chloramphenicol [extracellular space] <-> Chloramphenicol [periplasm]. Chloramphenicol diffusion extracellular to periplasm, no gene assigned.
- Cholate [extracellular space] <-> Cholate [periplasm]. Cholate diffusion extracellular to periplasm, no gene assigned.
- Cholate [periplasm] + proton [periplasm] <-> Cholate [cytosol] + proton [cytosol]. Bile acid transport, cholate, periplasmatic, no gene assigned.
- Choline [extracellular space] <-> Choline [periplasm]. Choline diffusion extracellular to periplasm, no gene assigned.
- Choline [periplasm] + proton [periplasm] <-> Choline [cytosol] + proton [cytosol]. choline transport via proton symport, reversible, periplasmatic, no gene assigned.
- Citrate [extracellular space] <-> Citrate [periplasm]. Citrate diffusion extracellular to periplasm, no gene assigned.
- Citrate [periplasm] + Succinate [cytosol] <-> Citrate [cytosol] + Succinate [periplasm]. Citrate transport via succinate antiport, periplasmatic, no gene assigned.
- 2 proton [periplasm] + Succinate [periplasm] -> 2 proton [cytosol] + Succinate [cytosol]. succinate transport via proton symport (2 H), periplasmatic, no gene assigned.
- Succinate [cytosol] <-> Succinate [periplasm]. Succinate transport via diffusion, periplasmatic, no gene assigned.
- 3 proton [periplasm] + Succinate [periplasm] -> 3 proton [cytosol] + Succinate [cytosol]. Succintate transport via proton symport (3 H), periplasmatic, no gene assigned.
- Succinate [extracellular space] <-> Succinate [periplasm]. Succinate diffusion extracellular to periplasm, no gene assigned.
- Carboxycelecoxib Glucuronide [extracellular space] <-> Carboxycelecoxib Glucuronide [periplasm]. Carboxycelecoxib Glucuronide diffusion extracellular to periplasm, no gene assigned.
- Carboxycelecoxib Glucuronide [periplasm] + proton [periplasm] -> Carboxycelecoxib Glucuronide [cytosol] + proton [cytosol]. Glucuronate transport in via proton symport Carboxycelecoxib Glucuronide, periplasmatic, no gene assigned.
- Carboxycelecoxib [cytosol] -> Carboxycelecoxib [periplasm]. beta-glucuronidase reaction product export Carboxycelecoxib, periplasmatic, no gene assigned.
- Carboxycelecoxib [extracellular space] <-> Carboxycelecoxib [periplasm]. Carboxycelecoxib diffusion extracellular to periplasm, no gene assigned.
- Celecoxib Glucuronide [extracellular space] <-> Celecoxib Glucuronide [periplasm]. Celecoxib Glucuronide diffusion extracellular to periplasm, no gene assigned.
- Celecoxib Glucuronide [periplasm] + proton [periplasm] -> Celecoxib Glucuronide [cytosol] + proton [cytosol]. Glucuronate transport in via proton symport Celecoxib Glucuronide, periplasmatic, no gene assigned.
- Celecoxib [cytosol] -> Celecoxib [periplasm]. beta-glucuronidase reaction product export Celecoxib, periplasmatic, no gene assigned.
- Celecoxib [extracellular space] <-> Celecoxib [periplasm]. Celecoxib diffusion extracellular to periplasm, no gene assigned.
- Clopidogrel Carboxylic Acid [cytosol] -> Clopidogrel Carboxylic Acid [periplasm]. beta-glucuronidase reaction product export Clopidogrel Carboxylic Acid, periplasmatic, no gene assigned.
- Clopidogrel Carboxylic Acid [extracellular space] <-> Clopidogrel Carboxylic Acid [periplasm]. Clopidogrel Carboxylic Acid diffusion extracellular to periplasm, no gene assigned.
- Clopidogrel Acyl-Beta-D-Glucuronide [extracellular space] <-> Clopidogrel Acyl-Beta-D-Glucuronide [periplasm]. Clopidogrel Acyl-Beta-D-Glucuronide diffusion extracellular to periplasm, no gene assigned.
- Clopidogrel Acyl-Beta-D-Glucuronide [periplasm] + proton [periplasm] -> Clopidogrel Acyl-Beta-D-Glucuronide [cytosol] + proton [cytosol]. Glucuronate transport in via proton symport Clopidogrel Acyl-Beta-D-Glucuronide, periplasmatic, no gene assigned.
- Chloride [extracellular space] <-> Chloride [periplasm]. Chloride diffusion extracellular to periplasm, no gene assigned.
- Chloride [periplasm] <-> Chloride [cytosol]. Major Facilitator(MFS) TCDB:2.A.1.14.6, periplasmatic, no gene assigned.
- Carbon dioxide [extracellular space] <-> Carbon dioxide [periplasm]. carbon dioxide diffusion extracellular to periplasm, no gene assigned.
- Carbon dioxide [periplasm] <-> Carbon dioxide [cytosol]. CO2 Transporter via Diffusion, periplasmatic, no gene assigned.
- Co2+ [extracellular space] <-> Co2+ [periplasm]. Co2+ diffusion extracellular to periplasm, no gene assigned.
- Co2+ [cytosol] <-> Co2+ [periplasm]. cobalt transport in/out via permease (no H+), periplasmatic, no gene assigned.
- L-Carnitine [extracellular space] <-> L-Carnitine [periplasm]. L-Carnitine diffusion extracellular to periplasm, no gene assigned.
- L-Carnitine [periplasm] + gamma-butyrobetaine [cytosol] <-> L-Carnitine [cytosol] + gamma-butyrobetaine [periplasm]. Carnitine/butyrobetaine antiporter, periplasmatic, no gene assigned.
- gamma-butyrobetaine [extracellular space] <-> gamma-butyrobetaine [periplasm]. gamma-butyrobetaine diffusion extracellular to periplasm, no gene assigned.
- cerivastatin-M1 [cytosol] -> cerivastatin-M1 [periplasm]. beta-glucuronidase reaction product export cerivastatin-M1, periplasmatic, no gene assigned.
- cerivastatin-M1 [extracellular space] <-> cerivastatin-M1 [periplasm]. cerivastatin-M1 diffusion extracellular to periplasm, no gene assigned.
- cerivastatin-M23 [cytosol] -> cerivastatin-M23 [periplasm]. beta-glucuronidase reaction product export cerivastatin-M23, periplasmatic, no gene assigned.
- cerivastatin-M23 [extracellular space] <-> cerivastatin-M23 [periplasm]. cerivastatin-M23 diffusion extracellular to periplasm, no gene assigned.
- cytosine [extracellular space] <-> cytosine [periplasm]. cytosine diffusion extracellular to periplasm, no gene assigned.
- cytosine [periplasm] + proton [periplasm] -> cytosine [cytosol] + proton [cytosol]. cytosine transport in via proton symport, periplasmatic, no gene assigned.
- crotonobetaine [extracellular space] <-> crotonobetaine [periplasm]. crotonobetaine diffusion extracellular to periplasm, no gene assigned.
- crotonobetaine [cytosol] -> crotonobetaine [periplasm]. Crotonobetaine transport, periplasmatic, no gene assigned.
- Cu2+ [extracellular space] <-> Cu2+ [periplasm]. Cu2+ diffusion extracellular to periplasm, no gene assigned.
- ATP [cytosol] + Cu2+ [periplasm] + Water [cytosol] -> ADP [cytosol] + Cu2+ [cytosol] + proton [cytosol] + hydrogenphosphate [cytosol]. Copper transport via ABC system, periplasmatic, no gene assigned.
- ATP [cytosol] + Cu2+ [cytosol] + Water [cytosol] -> ADP [cytosol] + Cu2+ [periplasm] + proton [cytosol] + hydrogenphosphate [cytosol]. Copper export via ATPase, periplasmatic, no gene assigned.
- cerivastatin-M1-glucuronide [extracellular space] <-> cerivastatin-M1-glucuronide [periplasm]. cerivastatin-M1-glucuronide diffusion extracellular to periplasm, no gene assigned.
- cerivastatin-M1-glucuronide [periplasm] + proton [periplasm] -> cerivastatin-M1-glucuronide [cytosol] + proton [cytosol]. Glucuronate transport in via proton symport cerivastatin-M1-glucuronide, periplasmatic, no gene assigned.
- cerivastatin-M23-glucuronide [extracellular space] <-> cerivastatin-M23-glucuronide [periplasm]. cerivastatin-M23-glucuronide diffusion extracellular to periplasm, no gene assigned.